AGORA2 Dietzia cinnamea NBRC 102147: Glycine, serine, alanine, and threonine metabolism
Organism: Dietzia cinnamea NBRC 102147
15 reactions and 20 genes.

reaction | equation | compartment | EC | gene rule | PMID
ASPKi: aspartate kinase, irreversible | L-aspartate + ATP → 4-Phospho-L-aspartate + ADP | cytosol | - | DCI01S_RS13275 | -
ASAD: aspartate-semialdehyde dehydrogenase | L-Aspartate 4-semialdehyde + NADP+ + phosphate ⇌ 4-Phospho-L-aspartate + H+ + NADPH | cytosol | 1.2.1.11 | DCI01S_RS13285 | -
CHOLD: choline dehydrogenase | Choline + NAD+ → betaine aldehyde + H+ + NADH | cytosol | 1.1.1.-, 1.1.1.1 | DCI01S_RS08785 or DCI01S_RS05615 | -
HSDx: homoserine dehydrogenase (NADH) | L-homoserine + NAD+ ⇌ L-Aspartate 4-semialdehyde + H+ + NADH | cytosol | 1.1.1.3 | DCI01S_RS01750 | -
HSDy: homoserine dehydrogenase (NADPH) | L-homoserine + NADP+ ⇌ L-Aspartate 4-semialdehyde + H+ + NADPH | cytosol | 1.1.1.3 | DCI01S_RS01750 | -
HSK: homoserine kinase | ATP + L-homoserine → ADP + H+ + O-phosphonato-L-homoserine(2-) | cytosol | 2.7.1.39 | DCI01S_RS01760 | -
THRS: Threonine Synthase | H2O + O-phosphonato-L-homoserine(2-) → phosphate + L-threonine | cytosol | 4.2.3.1 | DCI01S_RS01755 | -
THRD_L: L-Threonine Deaminase | L-threonine → 2-Oxobutanoate + Ammonium | cytosol | 4.3.1.19 | DCI01S_RS10225 | -
PGCDr: 3-Phospho-D-glycerateNAD+ 2-oxidoreductase | 3-Phospho-D-glycerate + NAD+ ⇌ 3-phosphonatooxypyruvate(3-) + H+ + NADH | cytosol | 1.1.1.95 | DCI01S_RS13530 or DCI01S_RS00380 | -
PSERT: Phosphoserine Transaminase | 3-phosphonatooxypyruvate(3-) + L-glutamate → 2-Oxoglutarate + O-Phospho-L-serine | cytosol | 2.6.1.52 | DCI01S_RS15115 | -
PSP_L: Phosphoserine Phosphatase (L-Serine) | H2O + O-Phospho-L-serine → phosphate + L-serine | cytosol | 3.1.3.3 | DCI01S_RS03645 or DCI01S_RS00895 or DCI01S_RS12940 | -
GHMT2r: Glycine Hydroxymethyltransferase, Reversible | L-serine + 5,6,7,8-Tetrahydrofolate ⇌ Glycine + H2O + 5,10-Methylenetetrahydrofolate | cytosol | 2.1.2.1 | DCI01S_RS15575 | -
GCCa: glycine-cleavage complex | Glycine + H+ + Lipoylprotein → S-Aminomethyldihydrolipoylprotein + CO2 | cytosol | 1.4.4.2 | DCI01S_RS08540 | -
GCCb: glycine cleavage complex | S-Aminomethyldihydrolipoylprotein + 5,6,7,8-Tetrahydrofolate → Dihydrolipolprotein + 5,10-Methylenetetrahydrofolate + Ammonium | cytosol | 2.1.2.10 | DCI01S_RS08565 and DCI01S_RS14640 | -
GCCc: glycine-cleavage complex | Dihydrolipolprotein + NAD+ → H+ + Lipoylprotein + NADH | cytosol | 1.8.1.4 | (DCI01S_RS04070 or DCI01S_RS03435) or (DCI01S_RS08540 and DCI01S_RS08565) or (unknown gene and DCI01S_RS08565 and unknown gene) | -